Cardiolipin Biosynthesis CL(18:0/18:3(6Z,9Z,12Z)/20:1(11Z)/20:1(11Z)) (SMP0081451, PW082467)

Organism: Arabidopsis thaliana
Category: Metabolic

Summary
Cardiolipin (CL) is an important component of the inner mitochondrial membrane, and it is essential for the optimal function of numerous enzymes that are involved in mitochondrial energy metabolism (Wikipedia). Cardiolipin biosynthesis occurs mainly in the mitochondria. All membrane-localized enzymes are coloured dark green in the image. First, dihydroxyacetone phosphate (or glycerone phosphate) from glycolysis is used by the chloroplastic enzyme glycerol-3-phosphate dehydrogenase [NAD(+)] to synthesize sn-glycerol 3-phosphate. Second, the mitochondrial enzyme glycerol-3-phosphate acyltransferase esterifies an acyl-group to the sn-1 position of sn-glycerol 3-phosphate to form 1-acyl-sn-glycerol 3-phosphate (lysophosphatidic acid or LPA). Third, the enzyme 1-acyl-sn-glycerol-3-phosphate acyltransferase converts LPA into phosphatidic acid (PA or 1,2-diacyl-sn-glycerol 3-phosphate) by esterifying an acyl-group to the sn-2 position of the glycerol backbone. PA is then transferred to the inner mitochondrial membrane to continue cardiolipin synthesis. Fourth, magnesium-dependent phosphatidate cytidylyltransferase catalyzes the conversion of PA into CDP-diacylglycerol. Fifth, CDP-diacylglycerol--glycerol-3-phosphate 3-phosphatidyltransferase synthesizes phosphatidylglycerophosphate (PGP). Sixth, phosphatidylglycerophosphatase and protein-tyrosine phosphatase dephosphorylates PGP to form phosphatidylglycerol (PG). Last, cardiolipin synthase catalyzes the synthesis of cardiolipin by transferring a phosphatidyl group from a second CDP-diacylglycerol to PG. It requires a divalent metal cation cofactor.

Steps
1. NADH + Dihydroxyacetone phosphate + Hydrogen Ion => NAD + Glycerol 3-phosphate; enzyme: Glycerol-3-phosphate dehydrogenase [NAD(+)], chloroplastic (DHAPRD)
2. Stearoyl-CoA + Glycerol 3-phosphate => Coenzyme A + LPA(18:0/0:0); enzyme: glycerol-3-phosphate acyltransferase 1 (GPAT1)
3. LPA(18:0/0:0) + gamma-Linolenoyl-CoA => Coenzyme A + PA(18:0/18:3(6Z,9Z,12Z)); enzyme: 1-acyl-sn-glycerol-3-phosphate acyltransferase 3 (LPAT3)
4. Transport: PA(18:0/18:3(6Z,9Z,12Z)) [Mitochondrial Outer Membrane] => PA(18:0/18:3(6Z,9Z,12Z)) [Mitochondrial Inner Membrane]
5. PA(18:0/18:3(6Z,9Z,12Z)) + Cytidine triphosphate => CDP-DG(18:0/18:3(6Z,9Z,12Z)) + Pyrophosphate; enzyme: Phosphatidate cytidylyltransferase 1 (CDS1); EC 2.7.7.41
6. CDP-DG(18:0/18:3(6Z,9Z,12Z)) + Glycerol 3-phosphate => Cytidine monophosphate + PGP(18:0/18:3(6Z,9Z,12Z)); enzyme: CDP-diacylglycerol--glycerol-3-phosphate 3-phosphatidyltransferase 1, chloroplastic (PGP1); EC 2.7.8.5
7. Water + PGP(18:0/18:3(6Z,9Z,12Z)) => Phosphate + PG(18:0/18:3(6Z,9Z,12Z)); enzyme: Putative dual specificity protein phosphatase DSP8 (AT2G35680)
8. CDP-DG(20:1(11Z)/20:1(11Z)) + PG(18:0/18:3(6Z,9Z,12Z)) => Cytidine monophosphate + CL(18:0/18:3(6Z,9Z,12Z)/20:1(11Z)/20:1(11Z)); enzyme: Cardiolipin synthase (CMP-forming), mitochondrial (CLS)

Linked pathways
Glycolysis via Dihydroxyacetone phosphate

Proteins
Cardiolipin synthase (CMP-forming), mitochondrial (CLS, Q93YW7); Phosphatidate cytidylyltransferase 1 (CDS1, O04928); 1-acyl-sn-glycerol-3-phosphate acyltransferase 3 (LPAT3, Q9SYC8); Putative dual specificity protein phosphatase DSP8 (AT2G35680, Q9ZQP1); glycerol-3-phosphate acyltransferase 1 (GPAT1, Q9SHJ5); CDP-diacylglycerol--glycerol-3-phosphate 3-phosphatidyltransferase 1, chloroplastic (PGP1, O80952); Glycerol-3-phosphate dehydrogenase [NAD(+)] 1, chloroplastic (DHAPRD, Q9SCX9)

Metabolites
CDP-DG(18:0/18:3(6Z,9Z,12Z)); CDP-DG(20:1(11Z)/20:1(11Z)); CL(18:0/18:3(6Z,9Z,12Z)/20:1(11Z)/20:1(11Z)); Coenzyme A; Cytidine monophosphate; Cytidine triphosphate; Dihydroxyacetone phosphate; Glycerol 3-phosphate; Hydrogen Ion; LPA(18:0/0:0); NAD; NADH; PA(18:0/18:3(6Z,9Z,12Z)); PG(18:0/18:3(6Z,9Z,12Z)); PGP(18:0/18:3(6Z,9Z,12Z)); Phosphate; Pyrophosphate; Stearoyl-CoA; Water; gamma-Linolenoyl-CoA